Cofactor and Prosthetic Group Biosynthesis in Clostridium acetobutylicum ATCC 824
Subsystem of Ca_iYZ766_16-Jun-2014 (riyeyan/iCac-F1ATPase), a genome-scale metabolic model of Clostridium acetobutylicum ATCC 824. It holds 16 reactions and 20 genes.

1. Holo Acyl Carrier Protein Synthase (ACPS1), EC 2.7.8.7, 2.7.8.-
   Apo-[acyl-carrier-protein] + CoA => Acyl-carrier protein + H+ + Adenosine 3',5'-bisphosphate  (cytoplasm)
   Genes: CAC0489 or CAC1329 or CAC2006

2. S Adenosyl L methionine 8 amino 7 oxononanoate aminotransferase (AMAOTr), EC 2.6.1.62
   8-Amino-7-oxononanoate + S-Adenosyl-L-methionine <=> S-Adenosyl-4-methylthio-2-oxobutanoate + 7,8-Diaminononanoate  (cytoplasm)
   Genes: CAC1362

3. 7 8 Diaminononanoate carbon dioxide cyclo ligase (DBTS), EC 6.3.3.3
   ATP + CO2 + 7,8-Diaminononanoate => ADP + Dethiobiotin + 2 H+ + Orthophosphate  (cytoplasm)
   Genes: CAC1361

4. 1 Deoxy D Xylulose 5 Phosphate Reductoisomerase (DXPRIi), EC 1.1.1.267
   1-Deoxy-D-xylulose 5-phosphate + H+ + NADPH => 2-C-Methyl-D-erythritol 4-phosphate + NADP+  (cytoplasm)
   Genes: CAC1795

5. FMNH2 NADP oxidoreductase (FMNRx2), EC 1.5.1.29
   FMN + 2 H+ + NADPH => Reduced FMN + NADP+  (cytoplasm)
   Genes: CAC3486 or CAC3495 or CAC3334 or CAC2520 or CAC3505 or CAC3341

6. GDP diphosphokinase (GDPDPK), EC 2.7.6.5
   ATP + GDP => AMP + H+ + Guanosine 3',5'-bis(diphosphate)  (cytoplasm)
   Genes: CAC2274

7. L glutamate tRNA Glu ligase AMP forming (GLUTRS), EC 6.1.1.17
   ATP + L-Glutamate + tRNA(Glu) => AMP + L-Glutamyl-tRNA(Glu) + Diphosphate  (cytoplasm)
   Genes: CAC0990

8. GTP Cyclohydrolase II (GTPCII2), EC 3.5.4.25
   GTP + 3 H2O => 2,5-Diamino-6-(5-phospho-D-ribosylamino)pyrimidin-4(3H)-one + Formate + H+ + Diphosphate  (cytoplasm)
   Genes: CAC0592

9. Diaminohydroxyphosphoribosylaminopyrimidine Deaminase (DHPPDA2), EC 3.5.4.26
   2,5-Diamino-6-(5-phospho-D-ribosylamino)pyrimidin-4(3H)-one + H2O => 5-Amino-6-(5'-phosphoribosylamino)uracil + Ammonia  (cytoplasm)
   Genes: CAC0590

10. Isochorismate Synthase (ICHORS), EC 5.4.4.2
   Chorismate <=> Isochorismate  (cytoplasm)
   Genes: CAC3163

11. 2 Succinyl 5 Enolpyruvyl 6 Hydroxy 3 Cyclohexene 1 Carboxylate Synthase (SEPHCHCS), EC 2.2.1.9
   2-Oxoglutarate + H+ + Isochorismate => 2-Succinyl-5-enolpyruvyl-6-hydroxy-3-cyclohexene-1-carboxylate + CO2  (cytoplasm)

12. 2 Succinyl 6 Hydroxy 2 4 Cyclohexadiene 1 Carboxylate Synthase (SHCHCS3), EC 4.2.99.20
   2-Succinyl-5-enolpyruvyl-6-hydroxy-3-cyclohexene-1-carboxylate => (1R,6R)-6-Hydroxy-2-succinylcyclohexa-2,4-diene-1-carboxylate + Pyruvate  (cytoplasm)
   Genes: CAP0133

13. NAD nucleosidase (NADN), EC 3.2.2.5
   H2O + NAD+ => ADP-ribose + Nicotinamide  (cytoplasm)

14. Pyridoxal 5 phosphate phosphohydrolase (PYDXPP), EC 3.1.3.74
   H2O + Pyridoxal phosphate => Orthophosphate + Pyridoxal  (cytoplasm)
   Genes: CAC1622

15. 6 7 Dimethyl 8 1 D ribityl lumazine 6 7 dimethyl 8 1 D ribityl lumazine 2 3 butanediyltransferase (RBFSa), EC 2.5.1.-
   5-Amino-6-(1-D-ribitylamino)uracil + L-3,4-Dihydroxybutan-2-one 4-phosphate => 6,7-Dimethyl-8-(D-ribityl)lumazine + 2 H2O + Orthophosphate  (cytoplasm)
   Genes: CAC0593

16. O Succinylbenzoate CoA Ligase (SUCBZL), EC 6.2.1.26
   ATP + CoA + 2-Succinylbenzoate => AMP + Diphosphate + 2-Succinylbenzoyl-CoA  (cytoplasm)